Methane metabolism in Opitutus terrae (strain DSM 11246 / PB90-1)
Subsystem of Path2Models BMID000000141851, a genome-scale metabolic model of Opitutus terrae (strain DSM 11246 / PB90-1). It holds 20 reactions and 37 genes.
The model assigns no subsystems; reactions are grouped by the KEGG pathway of their KEGG reaction, so a group may be only a fragment of its pathway. Arrows are two-way because the pipeline did not curate directions.

- D-fructofuranose 1,6-bisphosphate(4-) <-> D-glyceraldehyde 3-phosphate + glycerone phosphate in the intracellular. D-fructose-1,6-bisphosphate D-glyceraldehyde-3-phosphate-lyase (glycerone-phosphate-forming) (EC 4.1.2.13), encoded by Oter_2995 or MetaCyc_GHBR_3053_MONOMER. KEGG R01068, R01070.
- H(+) + D-fructofuranose 1,6-bisphosphate(4-) + ADP <-> ATP + beta-D-fructofuranose 6-phosphate(2-) in the intracellular. ATP:D-fructose-6-phosphate 1-phosphotransferase (EC 2.7.1.11), encoded by Oter_1401 or MetaCyc_GHBR_1432_MONOMER. KEGG R00756, R04779.
- H2O + D-fructofuranose 1,6-bisphosphate(4-) <-> beta-D-fructofuranose 6-phosphate(2-) + phosphate in the intracellular. D-Fructose-1,6-bisphosphate 1-phosphohydrolase (EC 3.1.3.11), encoded by Oter_1401. KEGG R00762, R04780.
- H2O + O-phospho-L-serine <-> L-serine + phosphate in the intracellular. O-phospho-L-serine phosphohydrolase (EC 3.1.3.2, 3.1.3.26, 3.1.3.3, 3.1.3.8), encoded by Oter_3725 or MetaCyc_GHBR_3789_MONOMER. KEGG R00582.
- (6R)-5,10-methylenetetrahydrofolate + H2O + glycine <-> L-serine + (6S)-5,6,7,8-tetrahydrofolate in the intracellular. 5,10-Methylenetetrahydrofolate:glycine hydroxymethyltransferase (EC 2.1.2.1), encoded by Oter_4027 or Oter_3364 or MetaCyc_GHBR_4094_MONOMER. KEGG R00945.
- H2O + glycine + 5,10-methylenetetrahydromethanopterin(3-) <-> L-serine + 5,6,7,8-tetrahydromethanopterin(3-) in the intracellular. 5,10-methylenetetrahydromethanopterin:glycine hydroxymethyltransferase (EC 2.1.2.-, 2.1.2.1), encoded by Oter_4027. KEGG R09099.
- L-serine + glyoxylate <-> glycine + 3-hydroxypyruvate in the intracellular. L-Serine:glyoxylate aminotransferase (EC 2.6.1.45), encoded by Oter_4027. KEGG R00588.
- acetyl phosphate(2-) + ADP <-> acetate + ATP in the intracellular. ATP:acetate phosphotransferase (EC 2.7.2.1, 2.7.2.15), encoded by Oter_1292 or MetaCyc_GHBR_1322_MONOMER. KEGG R00315.
- diphosphate(3-) + AMP + acetyl-CoA(4-) <-> CoA + acetate + ATP in the intracellular. Acetate:CoA ligase (AMP-forming) (EC 6.2.1.1), encoded by Oter_2831 or MetaCyc_GHBR_2888_MONOMER. KEGG R00235.
- methanophenazine + coenzyme M + Coenzyme B <-> CoM-S-S-CoB(4-) + dihydromethanophenazine in the intracellular. Coenzyme B:coenzyme M:methanophenazine oxidoreductase (EC 1.8.98.1), encoded by Oter_3675 or Oter_3676 or Oter_3677. KEGG R04540.
- H(+) + oxaloacetate + phosphate <-> CO(2) + H2O + phosphoenolpyruvate in the intracellular. phosphate:oxaloacetate carboxy-lyase (adding phosphate;phosphoenolpyruvate-forming) (EC 4.1.1.31), encoded by Oter_0718. KEGG R00345.
- H(+) + CO(2) + reduced ferredoxin + acetyl-CoA(4-) <-> CoA + oxidized ferredoxin + pyruvate in the intracellular. pyruvate:ferredoxin 2-oxidoreductase (CoA-acetylating) (EC 1.2.7.-, 1.2.7.1), encoded by Oter_2712 or Oter_2845 or Oter_2846 or Oter_2847 or Oter_4192 or Oter_0605. KEGG R01196.
- H2O + pyruvate + ATP <-> 2 H(+) + AMP + phosphoenolpyruvate + phosphate in the intracellular. ATP:pyruvate,water phosphotransferase (EC 2.7.9.2), encoded by Oter_1561 or MetaCyc_GHBR_2494_MONOMER. KEGG R00199.
- H2O + phosphoenolpyruvate <-> 2-phospho-D-glycerate in the intracellular. 2-phospho-D-glycerate hydro-lyase (phosphoenolpyruvate-forming) (EC 4.2.1.11), encoded by Oter_2706 or MetaCyc_GHBR_2759_MONOMER. KEGG R00658.
- 3-phospho-D-glycerate <-> 2-phospho-D-glycerate in the intracellular. 2-Phospho-D-glycerate 2,3-phosphomutase (EC 5.4.2.1, 5.4.2.4), encoded by Oter_0564 or Oter_2472 or MetaCyc_GHBR_569_MONOMER or MetaCyc_GHBR_2523_MONOMER. KEGG R01518.
- formate + NAD(+) <-> NADH(2-) + CO(2) in the intracellular. Formate:NAD+ oxidoreductase (EC 1.2.1.2), encoded by MetaCyc_GHBR_4214_MONOMER. KEGG R00519.
- H(+) + NADH(2-) + oxaloacetate <-> NAD(+) + (S)-malate in the intracellular. (S)-malate:NAD+ oxidoreductase (EC 1.1.1.299, 1.1.1.37, 1.1.1.38), encoded by Oter_0511 or MetaCyc_GHBR_2861_MONOMER. KEGG R00342.
- H(+) + NADH(2-) + 3-phospho-hydroxypyruvate <-> 3-phospho-D-glycerate + NAD(+) in the intracellular. 3-Phospho-D-glycerate:NAD+ 2-oxidoreductase (EC 1.1.1.95), encoded by Oter_3521 or Oter_4261 or MetaCyc_GHBR_3585_MONOMER. KEGG R01513.
- 2-oxoglutarate + O-phospho-L-serine <-> 3-phospho-hydroxypyruvate + L-glutamate in the intracellular. 3-Phosphoserine:2-oxoglutarate aminotransferase (EC 2.6.1.52), no gene assigned. KEGG R04173.
- CoA + acetyl phosphate(2-) <-> acetyl-CoA(4-) + phosphate in the intracellular. acetyl-CoA:phosphate acetyltransferase (EC 2.3.1.8), no gene assigned. KEGG R00230.

Genes: Oter_2995, MetaCyc_GHBR_3053_MONOMER, Oter_2706, MetaCyc_GHBR_2759_MONOMER, Oter_0564, Oter_2472, MetaCyc_GHBR_569_MONOMER, MetaCyc_GHBR_2523_MONOMER, Oter_1401, MetaCyc_GHBR_1432_MONOMER, Oter_2831, MetaCyc_GHBR_2888_MONOMER, Oter_0511, MetaCyc_GHBR_2861_MONOMER, Oter_3521, Oter_4261, MetaCyc_GHBR_3585_MONOMER, Oter_3725, MetaCyc_GHBR_3789_MONOMER, Oter_4027, Oter_3364, MetaCyc_GHBR_4094_MONOMER, Oter_1292, MetaCyc_GHBR_1322_MONOMER, Oter_3675, Oter_3676, Oter_3677, Oter_2712, Oter_2845, Oter_2846, Oter_2847, Oter_4192, Oter_0605, Oter_0718, Oter_1561, MetaCyc_GHBR_2494_MONOMER, MetaCyc_GHBR_4214_MONOMER